Pyrimidine catabolism in Escherichia coli MS 116 1
Subsystem of AGORA2 Escherichia coli MS 116 1, a genome-scale metabolic model of Escherichia coli MS 116 1, version 2.01. It holds 16 reactions and 19 genes.

reaction | equation | compartment | EC | gene rule | PMID
2DOHMC5DPT: ATP:2-deoxy-5-hydroxymethylcytidine-5-diphosphate phosphotransferase | 2-Deoxy-5-hydroxymethylcytidine-5-diphosphate + ATP <-> 2-Deoxy-5-hydroxymethylcytidine-5-triphosphate + ADP | cytosol | - | WP_000963837.1 | -
CSND: Cytosine Deaminase | cytosine + Water + proton -> Ammonium + uracil | cytosol | 3.5.4.1 | WP_001301240.1 or HMPREF9541_RS15690 | -
PYNP2r: Pyrimidine-Nucleoside Phosphorylase (Uracil) | hydrogenphosphate + Uridine <-> alpha-D-Ribose 1-phosphate + uracil | cytosol | 2.4.2.2, 2.4.2.3 | HMPREF9541_RS06360 or WP_000045170.1 | -
DCTPAH: dCTP aminohydrolase (dUMP-forming) | dCTP + 2 Water -> dUMP + Ammonium + Diphosphate | cytosol | - | HMPREF9541_RS07605 or WP_000553555.1 | -
NTD1: 5-Nucleotidase (dUMP) | dUMP + Water -> Deoxyuridine + hydrogenphosphate | cytosol | 3.1.3.5, 3.1.3.89 | HMPREF9541_RS16305 or HMPREF9541_RS19735 | -
DHPM1: Dihydropyrimidinase (5, 6-Dihydrouracil) | 5,6-dihydrouracil + Water -> N-carbamoyl-beta-alaninate + proton | cytosol | 3.5.2.2 | HMPREF9541_RS20795 or HMPREF9541_RS11360 | -
DHPM2: Dihydropyrimidinase (Dihydrothymine) | 5,6-dihydrothymine + Water -> 3-Ureidoisobutyrate + proton | cytosol | 3.5.2.2 | HMPREF9541_RS20795 or HMPREF9541_RS11360 | -
DUTPDP: DUTP Diphosphatase | dUTP + Water -> dUMP + proton + Diphosphate | cytosol | 3.6.1.-, 3.6.1.23, 3.6.1.9 | (HMPREF9541_RS15630 or WP_000976070.1) or (HMPREF9541_RS05125 or WP_001281927.1 or WP_001295291.1) | -
MCSNAH1r: 5-Methylcytosine aminohydrolase | 5-Methylcytosine + Water + proton -> Ammonium + Thymine | cytosol | 3.5.4.1 | WP_001301240.1 or HMPREF9541_RS15690 | -
TMDPP: Thymidine Phosphorylase | hydrogenphosphate + Thymidine <-> 2-Deoxy-D-ribose 1-phosphate + Thymine | cytosol | 2.4.2.2, 2.4.2.4 | WP_000477811.1 or HMPREF9541_RS17605 | -
NTD2: 5-Nucleotidase (UMP) | Water + UMP -> hydrogenphosphate + Uridine | cytosol | 3.1.3.5 | HMPREF9541_RS16305 | -
NTD3: 5-Nucleotidase (dCMP) | dCMP + Water -> Deoxycytidine + hydrogenphosphate | cytosol | 3.1.3.5, 3.1.3.89 | HMPREF9541_RS16305 | -
DCYTD: Deoxycytidine Deaminase | Deoxycytidine + Water + proton -> Deoxyuridine + Ammonium | cytosol | 3.5.4.5 | (HMPREF9541_RS07605 or WP_000553555.1) or HMPREF9541_RS10915 | -
NTD4: 5-Nucleotidase (CMP) | CMP + Water -> Cytidine + hydrogenphosphate | cytosol | 3.1.3.5, 3.1.3.91 | HMPREF9541_RS16305 | -
CYTD: Cytidine Deaminase | Cytidine + Water + proton -> Ammonium + Uridine | cytosol | 3.5.4.5 | (WP_000553555.1 or HMPREF9541_RS07605) or HMPREF9541_RS10915 | -
NTD5: 5-Nucleotidase (dTMP) | dTMP + Water -> hydrogenphosphate + Thymidine | cytosol | 3.1.3.35, 3.1.3.5, 3.1.3.89 | HMPREF9541_RS16305 | -